superpathway of plastoquinol biosynthesis in Arabidopsis thaliana
Subsystem of ARA (lmarmiesse/TIMViz), a genome-scale metabolic model of Arabidopsis thaliana. It holds 5 reactions and 10 genes.

1. TYROSINE-AMINOTRANSFERASE-RXN (TYROSINE_AMINOTRANSFERASE_RXN), EC 2.6.1.5
   L-tyrosine + 2-oxoglutarate -> 4-hydroxyphenylpyruvate + L-glutamate  (cytosol)
   Genes: AT1G77670 or TAT7 [AT5G53970] or ACS12 [AT5G51690] or AT1G77670 or TAT7 [AT5G53970] or ACS12 [AT5G51690] or AT1G77670 or TAT7 [AT5G53970] or ACS12 [AT5G51690]

2. 4-HYDROXYPHENYLPYRUVATE-DIOXYGENASE-RXN (_4_HYDROXYPHENYLPYRUVATE_DIOXYGENASE_RXN), EC 1.13.11.27
   oxygen + 4-hydroxyphenylpyruvate -> homogentisate + CO2  (cytosol)
   Genes: GQT-1626 or PDS1 [AT1G06570] or GQT-1626 or PDS1 [AT1G06570] or GQT-1626 or PDS1 [AT1G06570]

3. RXN-2761 (RXN_2761)
   H+ + all-trans-nonaprenyl diphosphate + homogentisate -> 2-methyl-6-solanyl-1,4-benzoquinol + diphosphate + CO2  (cytosol)
   Genes: HST [AT3G11945]

4. RXN-2762 (RXN_2762)
   2-methyl-6-solanyl-1,4-benzoquinol + S-adenosyl-L-methionine -> H+ + S-adenosyl-L-homocysteine + plastoquinol-9  (cytosol)
   Genes: APG1 [AT3G63410]

5. TRANS-OCTAPRENYLTRANSTRANSFERASE-RXN (TRANS_OCTAPRENYLTRANSTRANSFERASE_RXN), EC 2.5.1.84
   geranyl diphosphate + 7 isopentenyl diphosphate -> 7 diphosphate + all-trans-nonaprenyl diphosphate  (cytosol)
   Genes: GQT-1485 or SPS2 [AT1G17050] or SPS1 [AT1G78510] or GQT-1485 or SPS2 [AT1G17050] or SPS1 [AT1G78510]